Starch and sucrose metabolism - Lacinutrix sp. 5H-3-7-4
KEGG pathway lan00500
Organism: Lacinutrix sp. 5H-3-7-4 (Prokaryotes > Bacteria > Bacteroidota > Lacinutrix)
Derived from the reference map by orthology, which does not show that the pathway is active here.
Only part of this genome's gene assignments is listed here.
Class: Metabolism > Carbohydrate metabolism

## Glycogen biosynthesis, glucose-1P => glycogen/starch (module M00854, complete in this genome)
(1) D-Glucose 1-phosphate => UDP-glucose. Reaction R00289.
(2) UDP-glucose => Amylose. Reaction R00292.
(3) From the substrate of step 1: D-Glucose 1-phosphate => ADP-glucose. ATP + D-Glucose 1-phosphate <=> Diphosphate + ADP-glucose (R00948, EC 2.7.7.27). Catalysed by glucose-1-phosphate adenylyltransferase: Lacal_2682.
(4) ADP-glucose => Amylose. ADP-glucose + Amylose <=> ADP + Amylose (R02421, EC 2.4.1.21). Catalysed by starch synthase: Lacal_0831, Lacal_2683.
(5) Amylose <=> Starch (R02110, EC 2.4.1.18). Catalysed by 1,4-alpha-glucan branching enzyme: Lacal_2681.

## Further reactions
D-Glucose 1-phosphate <=> D-Glucose 6-phosphate (R08639, EC 5.4.2.2). Catalysed by phosphoglucomutase: Lacal_1990.
beta-D-Glucose 1-phosphate <=> D-Glucose 6-phosphate (R11310, EC 5.4.2.6). Catalysed by beta-phosphoglucomutase: Lacal_0672.
D-Glucose 6-phosphate <=> D-Fructose 6-phosphate (R00771, EC 5.3.1.9). Catalysed by glucose-6-phosphate isomerase: Lacal_0808.
Starch <=> Dextrin + Maltose (R02112, EC 3.2.1.1). Catalysed by alpha-amylase: Lacal_0668.
Maltose => D-Glucose. Maltose + H2O <=> 2 D-Glucose (R00028, EC 3.2.1.20). Catalysed by alpha-glucosidase: Lacal_0669, Lacal_2680.
Maltose => D-Glucose + beta-D-Glucose 1-phosphate. Maltose + Orthophosphate <=> D-Glucose + beta-D-Glucose 1-phosphate (R01555, EC 2.4.1.8). Catalysed by maltose phosphorylase: Lacal_0671.
Maltodextrin => Maltose. Maltodextrin + H2O <=> Maltose (R11262, EC 3.2.1.1). Catalysed by alpha-amylase: Lacal_0668.
Sucrose => D-Glucose + D-Fructose. Sucrose + H2O <=> D-Fructose + D-Glucose (R00801, EC 3.2.1.20). Catalysed by alpha-glucosidase: Lacal_0669, Lacal_2680.
D-Fructose => D-Fructose 6-phosphate. ATP + D-Fructose <=> ADP + D-Fructose 6-phosphate (R00760, EC 2.7.1.4). Catalysed by fructokinase: Lacal_2504.

## Modules complete in this genome
Glycogen biosynthesis, glucose-1P => glycogen/starch (M00854)
